One subsystem of AGORA2 Salmonella enterica subsp enterica serovar Enteritidis str 18569, a genome-scale metabolic model of Salmonella enterica subsp enterica serovar Enteritidis str 18569, version 2.01: 9 reactions and 18 genes.

1. 1, 3-Diaminopropane:Oxygen Oxidoreductase (Deaminating)
   trimethylenediaminium + H2O + O2 -> beta-Aminopropion aldehyde + Hydrogen peroxide + Ammonium  (cytosol)
   Genes: WP_001094307.1

2. Beta-Aminopropion Aldehyde:NAD+ Oxidoreductase
   beta-Aminopropion aldehyde + H2O + NAD+ -> beta-alanine + 2 H+ + NADH  (cytosol)
   Genes: WP_000153505.1 or WP_001097684.1 or WP_000183988.1 or SEE18569_RS03525 or WP_001286397.1

3. beta-Alanyl-N(pai)-methyl-L-histidine hydrolase
   Anserine + H2O <-> 3-Methylhistidine + beta-alanine  (cytosol)
   Genes: WP_000444529.1

4. N-(D-1-carboxyethyl)-beta-alanine:NAD+ oxidoreductase(beta-alanine-forming)
   beta-Alanopine + H2O + NAD+ <-> beta-alanine + H+ + NADH + Pyruvate  (cytosol)
   Genes: WP_000624379.1 or SEE18569_RS18540

5. N-Acetyl-beta-alanine amidohydrolase
   H2O + N-Acetyl-beta-alanine <-> Acetate + beta-alanine  (cytosol)
   Genes: WP_000271186.1 or SEE18569_RS15660

6. Aminobutyraldehyde Dehydrogenase, EC 1.2.1.-, 1.2.1.19, 1.2.1.3
   4-Aminobutanal + H2O + NAD+ -> 4-Aminobutanoate + 2 H+ + NADH  (cytosol)
   Genes: (WP_000153505.1 or WP_001097684.1 or WP_000183988.1 or SEE18569_RS03525 or WP_001286397.1) or SEE18569_RS11435 or (WP_001289141.1 or WP_000799940.1 or SEE18569_RS01485)

7. 4-Aminobutyraldehyde:nad[c]+ oxidoreductase, EC 1.2.1.3
   4-Aminobutanal + H2O + NADP+ <-> 4-Aminobutanoate + 2 H+ + NADPH  (cytosol)
   Genes: WP_000153505.1 or WP_001097684.1 or SEE18569_RS03525 or WP_000183988.1 or WP_001286397.1

8. Aspartate 1-Decarboxylase, EC 4.1.1.11, 4.1.1.15
   L-aspartate + H+ -> beta-alanine + CO2  (cytosol)
   Genes: 696867.3.1086.peg

9. beta-Alanyl-CoA cmmonia-lyase
   beta-Alanyl-CoA <-> H+ + Ammonium + acryloyl-CoA(4-)  (cytosol)
   Genes: SEE18569_RS21260 or WP_001230062.1

Genes: WP_001094307.1, WP_000153505.1, WP_001097684.1, WP_000183988.1, SEE18569_RS03525, WP_001286397.1, SEE18569_RS11435, WP_001289141.1, WP_000799940.1, SEE18569_RS01485, 696867.3.1086.peg, SEE18569_RS21260, WP_001230062.1, WP_000444529.1, WP_000624379.1, SEE18569_RS18540, WP_000271186.1, SEE18569_RS15660

Subsystem: Beta-alanine metabolism